One subsystem of lane122s000601_bin.3.s (franciscozorrilla/soil_auxo), a genome-scale metabolic model of an organism or community that the file does not name: 8 reactions and 5 genes.
The model file names no subsystems; reactions are grouped by the subsystem or pathway that their identifiers have in BiGG, VMH, KEGG or MetaCyc, so a group may be only a fragment of its pathway.

- (R)-2,3-Dihydroxy-3-methylpentanoate => R 2 Oxo 3 methylpentanoate + H2O in the cytosol. Dihydroxy acid dehydratase  2 3 dihydroxy 3 methylpentanoate, encoded by NODE_10_length_71793_cov_8_395435_53.
- H2O + L-Isoleucine + NAD+ <=> R 2 Oxo 3 methylpentanoate + H+ + NADH + Ammonium in the cytosol. Isoleucine dehydrogenase (EC 1.4.1.20, 1.4.1.9), encoded by NODE_2_length_952216_cov_8_265472_665.
- L-Glutamine + 5-[(5-phospho-1-deoxyribulos-1-ylamino)methylideneamino]-1-(5-phosphoribosyl)imidazole-4-carboxamide => 5-Amino-1-(5-Phospho-D-ribosyl)imidazole-4-carboxamide + D-erythro-1-(Imidazol-4-yl)glycerol 3-phosphate + L-Glutamate + H+ in the cytosol. Imidazole glycerol 3 phosphate synthase (EC 2.4.2.-, 4.1.3.-), encoded by NODE_2_length_952216_cov_8_265472_864.
- L methionine R oxide + Reduced thioredoxin => H2O + L-Methionine + Oxidized thioredoxin in the cytosol. L methionine R oxide reductase  trdrd, no gene assigned.
- L Methionine S oxide + Reduced thioredoxin => H2O + L-Methionine + Oxidized thioredoxin in the cytosol. L methionine S oxide reductase  trdrd (EC 1.8.4.13, 1.8.4.14), no gene assigned.
- Carbamoyl phosphate + L Ornithine <=> L-Citrulline + H+ + Phosphate in the cytosol. Ornithine carbamoyltransferase (EC 2.1.3.3), encoded by NODE_9_length_131837_cov_8_526419_9.
- L-Cysteine + H2O => Hydrogen sulfide + Ammonium + Pyruvate in the cytosol. Tryptophanase  L cysteine (EC 4.4.1.1, 4.4.1.28, 4.4.1.8), encoded by NODE_1_length_1019408_cov_8_645550_779.
- 2-keto-4-methylthiobutyrate + L-Aspartate => L-Methionine + Oxaloacetate in the cytosol. 2 keto 4 methylthiobutyrate transamination, no gene assigned.

Subsystem: Amino acids and related molecules